Others in Salmonella enterica subsp enterica serovar Enteritidis str 17927
Subsystem of AGORA2 Salmonella enterica subsp enterica serovar Enteritidis str 17927, a genome-scale metabolic model of Salmonella enterica subsp enterica serovar Enteritidis str 17927, version 2.01. It holds 8 reactions and 11 genes.

1. Carnityl-CoA dehydratse, EC 4.2.1.149
   L-Carnitinyl-CoA <-> crotonobetainyl-CoA + H2O  (cytosol)
   Genes: SEEE7927_RS42805 or WP_000004387.1

2. 2,3-dihydroxybenzoate adenylate synthase, EC 2.7.7.58
   2,3-Dihydroxybenzoate + ATP + H+ -> (2,3-Dihydroxybenzoyl)adenylate + Diphosphate  (cytosol)
   Genes: SEEE7927_RS30325

3. Malonate decarboxylase, EC 4.1.1.89
   Malonate + H+ -> Acetate + CO2  (cytosol)
   Genes: unknown genes and WP_000679050.1

4. Protein arginine iminohydrolase
   L-Arginyl-Protein + H2O + H+ <-> Ammonium + Protein L-citrulline  (cytosol)
   Genes: SEEE7927_RS29975

5. NADPH protein-disulfide oxidoreductase
   NADP+ + Protein dithiol <-> H+ + NADPH + Protein disulfide  (cytosol)
   Genes: SEEE7927_RS44995

6. Tricarballylate oxidase
   Ubiquinone-8 + Tricarballylate -> cis-Aconitate + Ubiquinol-8  (cytosol)
   Genes: SEEE7927_RS33360 and SEEE7927_RS33365

7. triphosphoribosyl-dephospho-CoA synthase
   ATP + Dephospho-CoA + H+ <-> Adenine + 2-(5-triphosphoribosyl)-3-dephospho-CoA  (cytosol)
   Genes: SEEE7927_RS28460 or WP_000706208.1

8. Peptide-methionine thioredoxin-disulfide S-oxidoreductase
   H2O + Peptide-L-methionine + Oxidized thioredoxin <-> Peptide-L-methionine (R)-S-oxide + Reduced thioredoxin  (cytosol)
   Genes: SEEE7927_RS37360

Genes: SEEE7927_RS42805, WP_000004387.1, SEEE7927_RS30325, WP_000679050.1, SEEE7927_RS29975, SEEE7927_RS44995, SEEE7927_RS33360, SEEE7927_RS33365, SEEE7927_RS28460, WP_000706208.1, SEEE7927_RS37360